Porphyrin and chlorophyll metabolism in Apple proliferation phytoplasma
Subsystem of Path2Models BMID000000140340, a genome-scale metabolic model of Apple proliferation phytoplasma. It holds 1 reaction and 2 genes.
The model assigns no subsystems; reactions are grouped by the KEGG pathway of their KEGG reaction, so a group may be only a fragment of its pathway. Arrows are two-way because the pipeline did not curate directions.

- ATP + L-glutamate + tRNA(Glu) <-> diphosphate(3-) + AMP + L-glutamyl-tRNA(Glu) in the intracellular. L-glutamate:tRNA(Glu) ligase (AMP-forming) (EC 6.1.1.17, 6.1.1.24), encoded by ATP_00334 or MetaCyc_GC0T_361_MONOMER.

Genes: ATP_00334, MetaCyc_GC0T_361_MONOMER